AGORA2 Blautia gnavus ERR1022310: Pentose and glucuronate interconversions
Organism: Blautia gnavus ERR1022310
16 reactions and 15 genes.

1. L-arabinitol:NADP oxidoreductase (ABTOXy), EC 1.1.1.21
   L-arabinitol + NADP+ ⇌ L-arabinose + H+ + NADPH  (cytosol)
   Genes: ERR1022310.contigs.RAST.CDS.2659
   MetaNetX MNXR757

2. L-arabinose isomerase (ARAI), EC 5.3.1.4
   L-arabinose ⇌ L-Ribulose  (cytosol)
   MetaNetX MNXR5440

3. altronate hydrolase (ALTRH), EC 4.2.1.7
   D-Altronate → 2-Dehydro-3-deoxy-D-gluconate + H2O  (cytosol)
   Genes: ERR1022310.contigs.RAST.CDS.2547
   MetaNetX MNXR686

4. 2-dehydro-3-deoxygluconokinase (DDGLK), EC 2.7.1.178, 2.7.1.45
   2-Dehydro-3-deoxy-D-gluconate + ATP → 2-Dehydro-3-deoxy-D-gluconate 6-phosphate + ADP + H+  (cytosol)
   Genes: ERR1022310.contigs.RAST.CDS.1153 or ERR1022310.contigs.RAST.CDS.1381

5. glucuronate isomerase (D-glucuronate) (GUI1), EC 5.3.1.12
   D-glucuronate ⇌ D-Fructuronate  (cytosol)
   Genes: ERR1022310.contigs.RAST.CDS.1170 or ERR1022310.contigs.RAST.CDS.248 or ERR1022310.contigs.RAST.CDS.2548
   MetaNetX MNXR2849

6. Mannonate oxidoreductase (MANAO), EC 1.1.1.57
   D-Mannonate + NAD+ ⇌ D-Fructuronate + H+ + NADH  (cytosol)
   Genes: ERR1022310.contigs.RAST.CDS.1171
   MetaNetX MNXR3421

7. glucuronate isomerase (D-galacturonate) (GUI2), EC 5.3.1.12
   D-Galacturonate ⇌ D-Tagaturonate  (cytosol)
   Genes: ERR1022310.contigs.RAST.CDS.248 or ERR1022310.contigs.RAST.CDS.2548 or ERR1022310.contigs.RAST.CDS.1170
   MetaNetX MNXR84894

8. tagaturonate reductase (TAGURr), EC 1.1.1.58
   D-Altronate + NAD+ ⇌ H+ + NADH + D-Tagaturonate  (cytosol)
   Genes: ERR1022310.contigs.RAST.CDS.2546
   MetaNetX MNXR4977

9. Lacaldehyde reductase (R-propane-1,2-diol forming), NADPH (LCARRy), EC 1.1.1.21
   H+ + (R)-lactaldehyde + NADPH ⇌ (R)-propane-1,2-diol + NADP+  (cytosol)
   Genes: ERR1022310.contigs.RAST.CDS.443
   MetaNetX MNXR15079

10. D-mannonate hydrolyase (MNNH), EC 4.2.1.8
   D-Mannonate → 2-Dehydro-3-deoxy-D-gluconate + H2O  (cytosol)
   Genes: ERR1022310.contigs.RAST.CDS.1721 or ERR1022310.contigs.RAST.CDS.1172
   MetaNetX MNXR3617

11. L-ribulose-phosphate 4-epimerase (RBP4E), EC 5.1.3.4
   L-Ribulose 5-phosphate ⇌ D-xylulose 5-phosphate(2-)  (cytosol)
   Genes: ERR1022310.contigs.RAST.CDS.963
   MetaNetX MNXR4588

12. Rhamnulokinase (RMK2), EC 2.7.1.5
   ATP + L-xylulose ⇌ ADP + H+ + L-Xylulose 1-phosphate  (cytosol)
   Genes: ERR1022310.contigs.RAST.CDS.469
   MetaNetX MNXR73818

13. UDPglucoseNAD+ oxidoreductase (UDPGDr), EC 1.1.1.22
   H2O + 2 NAD+ + UDPglucose ⇌ 3 H+ + 2 NADH + UDP-D-glucuronate  (cytosol)
   MetaNetX MNXR70030

14. xylose isomerase (XYLI1), EC 5.3.1.5
   aldehydo-D-xylose ⇌ D-xylulose  (cytosol)
   MetaNetX MNXR93714

15. 3-Dehydro-L-gulonate:NAD+ 2-oxidoreductase (3DGUR), EC 1.1.1.130
   3-dehydro-L-gulonate + NADP+ ⇌ (4R,5S)-4,5,6-trihydroxy-2,3-dioxohexanoate + H+ + NADPH  (cytosol)
   Genes: ERR1022310.contigs.RAST.CDS.1716
   MetaNetX MNXR5409

16. 2,3 dioxo-L-gulonate reductase (DOGULNR), EC 1.1.1.-
   (4R,5S)-4,5,6-trihydroxy-2,3-dioxohexanoate + H+ + NADH → 3-dehydro-L-gulonate + NAD+  (cytosol)
   Genes: ERR1022310.contigs.RAST.CDS.1716
   MetaNetX MNXR1722

Genes: ERR1022310.contigs.RAST.CDS.1716, ERR1022310.contigs.RAST.CDS.2659, ERR1022310.contigs.RAST.CDS.2547, ERR1022310.contigs.RAST.CDS.1153, ERR1022310.contigs.RAST.CDS.1381, ERR1022310.contigs.RAST.CDS.1170, ERR1022310.contigs.RAST.CDS.248, ERR1022310.contigs.RAST.CDS.2548, ERR1022310.contigs.RAST.CDS.443, ERR1022310.contigs.RAST.CDS.1171, ERR1022310.contigs.RAST.CDS.1721, ERR1022310.contigs.RAST.CDS.1172, ERR1022310.contigs.RAST.CDS.963, ERR1022310.contigs.RAST.CDS.469, ERR1022310.contigs.RAST.CDS.2546